Citrate cycle (TCA cycle) in Streptococcus sp. HSISS3
Subsystem of 1316412.3 (emmamglass/PATHGENN), a genome-scale metabolic model of Streptococcus sp. HSISS3. It holds 7 reactions and 5 genes.
The model file names no subsystems; reactions are grouped by the subsystem or pathway that their identifiers have in BiGG, VMH, KEGG or MetaCyc, so a group may be only a fragment of its pathway.
The model names genes by KEGG entries, such as lpd:AYR62_15150. These are probably homologs, not this organism's own genes.

reaction | equation | compartment | EC | gene rule | PMID
Complex_II | Q + Succinate <=> QH2 + Fumarate | cytosol | 1.3.5.1 | lpd:AYR62_15150 | -
Fumarate Hydratase | L-Malate <=> H2O + Fumarate | cytosol | 4.2.1.2 | ccv:CCV52592_0433 | -
Citrate Synthase | H2O + Acetyl-CoA + Oxaloacetate => CoA + H+ + Citrate | cytosol | 2.3.3.1, 2.3.3.16, 2.3.3.3 | stf:Ssal_01365 | -
Aconitate Hydratase | Citrate <=> H2O + cis-Aconitate | cytosol | 4.2.1.3, 4.2.1.4 | ssah:HSISS4_00697 | -
Aconitate Hydratase, Cytoplasmic, Putative / Citrate Hydro-Lyase/Aconitase, Putative | cis-Aconitate + H2O <=> Isocitrate | cytosol | 4.2.1.3 | ssah:HSISS4_00697 | -
Isocitrate:Nadp+ Oxidoreductase | Isocitrate + NADP <=> NADPH + H+ + Oxalosuccinate | cytosol | 1.1.1.42 | seqi:A6J79_06885 | -
IDH (ambiguous) | Oxalosuccinate + H+ => CO2 + 2-Oxoglutarate | cytosol | 1.1.1.42, 4.1.1.- | seqi:A6J79_06885 | -